Nitrogen cycle - Pantoea sp. SO10
KEGG pathway pans01310
Organism: Pantoea sp. SO10 (Prokaryotes > Bacteria > Enterobacteria > Pantoea)
Projected from a reference pathway through KEGG orthologs, so not all of it need apply to this organism.
Class: Pathway map

This map is essentially the same as map00910 Nitrogen metabolism, but an emphasis here is how chemical compounds are transformed as a biogeochemical cycle and how different microorganisms are involved in specific transformation processes represented by KEGG module M numbers. They include: nitrogen fixation of converting atmospheric nitrogen to ammonia by diazotrophs, such as Rhizobium and Klebsiella, nitrification or oxidation of ammonia to nitrite and nitrate by denitrifying bacteria, such as Nitrosospira, denitrification or reduction of nitrate ultimately to molecular nitrogen by denitrifying bacteria, such as Pseudomonas, dissimilatory nitrate reduction from nitrate to ammonia by many bacteria including Enterobacteria, and annamox or anaerobic ammonium oxidation for conversion of nitrite and ammonium ion directly to molecular nitrogen by certain Planctomycetota. In the nitrogen cycle, eukaryotes are involved only in the energy-consuming assimilatory nitrate reduction. More details of organism groups responsible for each transformation step can be viewed from Taxonomy mapping.

## Dissimilatory nitrate reduction, nitrate => ammonia (module M00530, complete in this genome)
1) Nitrate => Nitrite. Nitrite + Acceptor + H2O <=> Nitrate + Reduced acceptor (R00798, EC 1.7.99.-). Catalysed by assimilatory nitrate reductase catalytic subunit: FCN45_11200; nitrate reductase (cytochrome): napA (FCN45_13930); nitrate reductase (cytochrome), electron transfer subunit: napB (FCN45_13925). Alternatively: 2 Ferrocytochrome + Nitrate <=> 2 Ferricytochrome + Nitrite + H2O (R03071, EC 1.9.6.1). Catalysed by nitrate reductase (cytochrome): napA.
2) Nitrite => Ammonia. Ammonia + 3 NAD+ + 2 H2O <=> Nitrite + 3 NADH + 3 H+ (R00787, EC 1.7.1.15, 1.7.1.4). Catalysed by nitrite reductase [NAD(P)H]: nirD (FCN45_11205); nitrite reductase (NADH) large subunit: FCN45_17880; nitrite reductase (NADH) small subunit: nirD (FCN45_17885).

## Modules complete in this genome
- Assimilatory nitrate reduction, nitrate => ammonia (M00531)
- Dissimilatory nitrate reduction, nitrate => ammonia (M00530)
